One subsystem of bin_6 (msysbio/microbetag), a genome-scale metabolic model of an organism or community that the file does not name: 4 reactions and 3 genes.
The model file names no subsystems; reactions are grouped by the subsystem or pathway that their identifiers have in BiGG, VMH, KEGG or MetaCyc, so a group may be only a fragment of its pathway.

1. S-(hydroxymethyl)glutathione synthase, EC 4.4.1.22
   Formaldehyde + GSH ⇌ S-(Hydroxymethyl)glutathione  (cytosol)

2. S-(hydroxymethyl)glutathione dehydrogenase, EC 1.-.-.-, 1.1.1.284
   NAD + S-(Hydroxymethyl)glutathione ⇌ NADH + H+ + S-Formylglutathione  (cytosol)
   Genes: bin_6.peg.2592

3. D-fructose-1,6-bisphosphate D-glyceraldehyde-3-phosphate-lyase (glycerone-phosphate-forming), EC 4.1.2.13
   D-fructose-1,6-bisphosphate ⇌ Glycerone-phosphate + Glyceraldehyde3-phosphate  (cytosol)
   Genes: bin_6.peg.1825

4. D-Fructose-1,6-bisphosphate 1-phosphohydrolase, EC 3.1.3.11
   H2O + D-fructose-1,6-bisphosphate → Phosphate + D-fructose-6-phosphate  (cytosol)
   Genes: bin_6.peg.3738

Subsystem: Methane metabolism